Vitamin A metabolism in Campylobacter coli 90 3
Subsystem of AGORA2 Campylobacter coli 90 3, a genome-scale metabolic model of Campylobacter coli 90 3, version 2.01. It holds 4 reactions and 5 genes.

1. Retinol Dehydrogenase (All-Trans), EC 1.1.1.1, 1.1.1.105
   Nicotinamide adenine dinucleotide + All-trans-Retinol <-> proton + Nicotinamide adenine dinucleotide - reduced + All-trans-Retinal  (cytosol)
   Genes: CCO10_RS03590 or WP_002784943.1

2. Retinol Isomerase (11-Cis), EC 5.2.1.7
   All-trans-Retinol <-> 11-cis-retinol  (cytosol)
   Genes: FOC43_RS00590 [WP_002783835.1]

3. Long-Chain-Alcohol O-Fatty-Acyltransferase, EC 2.3.1.75, 2.3.1.76, 2.3.1.135
   Palmitoyl-CoA (n-C16:0CoA) + 11-cis-retinol <-> 11-Cis-Retinyl-Palmitate + Coenzyme A  (cytosol)
   Genes: WP_002784232.1 or CCO10_RS03270

4. Acyl-CoA:retinol O-acyltransferase
   Acyl coenzyme A + All-trans-Retinol <-> Retinyl Ester + Coenzyme A + proton  (cytosol)
   Genes: WP_002784232.1 or CCO10_RS03270